sulfide oxidation IV (metazoa) in Isoalcanivorax pacificus
Subsystem of Alcanivorax-pacificus (paromita98/RECONSTRUCTION-OF-GENOME-SCALE-METABOLIC-MODEL), a genome-scale metabolic model of Isoalcanivorax pacificus. It holds 4 reactions.

reaction | equation | compartment | EC | gene rule | PMID
Sulfur:oxygen oxidoreductase | H2O + O2 + S -> H+ + Sulfite | cytosol | 1.13.11.18 | - | -
thiosulfate:cyanide sulfurtranserase | HCN + H2S2O3 -> H+ + Sulfite + Thiocyanate | cytosol | 2.8.1.1 | - | -
S-sulfanylglutathione:oxygen oxidoreductase | H2O + O2 + S-Sulfanylglutathione -> 2 H+ + GSH + Sulfite | cytosol | 1.13.11.18 | - | -
R08677 | H+ + GSH + S <-> S-Sulfanylglutathione | cytosol | 1.13.11.18 | - | -